Pathway: Biosynthesis of nucleotide sugars - Acidovorax radicis
KEGG pathway arad01250
Organism: Acidovorax radicis (Prokaryotes > Bacteria > Betaproteobacteria > Acidovorax)
The steps and any description are KEGG's general ones. This genome's genes are matched to them by orthology.
Class: Pathway map

## UDP-MurNAc biosynthesis, Fru-6P => UDP-MurNAc (module M00995, complete in this genome)
Step 1: D-Fructose 6-phosphate => D-Glucosamine 6-phosphate. L-Glutamine + D-Fructose 6-phosphate <=> L-Glutamate + D-Glucosamine 6-phosphate (R00768, EC 2.6.1.16). Catalysed by glutamine---fructose-6-phosphate transaminase (isomerizing): glmS (KI609_19420).
Step 2: D-Glucosamine 6-phosphate => alpha-D-Glucosamine 1-phosphate. alpha-D-Glucosamine 1-phosphate <=> D-Glucosamine 6-phosphate (R02060, EC 5.4.2.10). Catalysed by phosphoglucosamine mutase: glmM (KI609_08880).
Step 3: alpha-D-Glucosamine 1-phosphate => N-Acetyl-alpha-D-glucosamine 1-phosphate. Acetyl-CoA + alpha-D-Glucosamine 1-phosphate <=> CoA + N-Acetyl-alpha-D-glucosamine 1-phosphate (R05332, EC 2.3.1.157). Catalysed by bifunctional UDP-N-acetylglucosamine pyrophosphorylase / glucosamine-1-phosphate N-acetyltransferase: glmU (KI609_19450).
Step 4: N-Acetyl-alpha-D-glucosamine 1-phosphate => UDP-N-acetyl-alpha-D-glucosamine. UTP + N-Acetyl-alpha-D-glucosamine 1-phosphate <=> Diphosphate + UDP-N-acetyl-alpha-D-glucosamine (R00416, EC 2.7.7.23). Catalysed by bifunctional UDP-N-acetylglucosamine pyrophosphorylase / glucosamine-1-phosphate N-acetyltransferase: glmU.
Step 5: UDP-N-acetyl-alpha-D-glucosamine => UDP-N-acetyl-3-(1-carboxyvinyl)-D-glucosamine. Phosphoenolpyruvate + UDP-N-acetyl-alpha-D-glucosamine <=> UDP-N-acetyl-3-(1-carboxyvinyl)-D-glucosamine + Orthophosphate (R00660, EC 2.5.1.7). Catalysed by UDP-N-acetylglucosamine 1-carboxyvinyltransferase: murA (KI609_18540).
Step 6: UDP-N-acetyl-3-(1-carboxyvinyl)-D-glucosamine => UDP-N-acetylmuramate. UDP-N-acetylmuramate + NAD+ <=> UDP-N-acetyl-3-(1-carboxyvinyl)-D-glucosamine + NADH + H+ (R03191, EC 1.3.1.98). Catalysed by UDP-N-acetylmuramate dehydrogenase: murB (KI609_10345). Alternatively: UDP-N-acetylmuramate + NADP+ <=> UDP-N-acetyl-3-(1-carboxyvinyl)-D-glucosamine + NADPH + H+ (R03192, EC 1.3.1.98). Catalysed by UDP-N-acetylmuramate dehydrogenase: murB.

## CMP-KDO biosynthesis, ribulose-5P => CMP-KDO (module M00063, complete in this genome)
Step 1: D-Ribulose 5-phosphate => D-Arabinose 5-phosphate. D-Arabinose 5-phosphate <=> D-Ribulose 5-phosphate (R01530, EC 5.3.1.13). Catalysed by arabinose-5-phosphate isomerase: KI609_22750.
Step 2: D-Arabinose 5-phosphate => 3-Deoxy-D-manno-octulosonate 8-phosphate. 3-Deoxy-D-manno-octulosonate 8-phosphate + Orthophosphate <=> Phosphoenolpyruvate + D-Arabinose 5-phosphate + H2O (R03254, EC 2.5.1.55). Catalysed by 2-dehydro-3-deoxyphosphooctonate aldolase (KDO 8-P synthase): kdsA (KI609_07935).
Step 3: 3-Deoxy-D-manno-octulosonate 8-phosphate => 3-Deoxy-D-manno-octulosonate. 3-Deoxy-D-manno-octulosonate 8-phosphate + H2O <=> 3-Deoxy-D-manno-octulosonate + Orthophosphate (R03350, EC 3.1.3.45). Catalysed by 3-deoxy-D-manno-octulosonate 8-phosphate phosphatase (KDO 8-P phosphatase): KI609_22745.
Step 4: 3-Deoxy-D-manno-octulosonate => CMP-3-deoxy-D-manno-octulosonate. CTP + 3-Deoxy-D-manno-octulosonate <=> Diphosphate + CMP-3-deoxy-D-manno-octulosonate (R03351, EC 2.7.7.38). Catalysed by 3-deoxy-manno-octulosonate cytidylyltransferase (CMP-KDO synthetase): kdsB (KI609_12105).

## dTDP-L-Rha biosynthesis, Glc-1P => dTDP-L-Rha (module M00793, complete in this genome)
Step 1: D-Glucose 1-phosphate => dTDP-glucose. dTTP + D-Glucose 1-phosphate <=> Diphosphate + dTDP-glucose (R02328, EC 2.7.7.24). Catalysed by glucose-1-phosphate thymidylyltransferase: rfbA (KI609_03300).
Step 2: dTDP-glucose => dTDP-4-oxo-6-deoxy-D-glucose. dTDP-glucose <=> dTDP-4-oxo-6-deoxy-D-glucose + H2O (R06513, EC 4.2.1.46). Catalysed by dTDP-glucose 4,6-dehydratase: rfbB (KI609_03290).
Step 3: dTDP-4-oxo-6-deoxy-D-glucose <=> dTDP-4-dehydro-beta-L-rhamnose (R06514, EC 5.1.3.13). Catalysed by dTDP-4-dehydrorhamnose 3,5-epimerase: rfbC (KI609_03305).
Step 4: dTDP-4-dehydro-beta-L-rhamnose => dTDP-L-rhamnose. dTDP-L-rhamnose + NADP+ <=> dTDP-4-dehydro-beta-L-rhamnose + NADPH + H+ (R02777, EC 1.1.1.133). Catalysed by dTDP-4-dehydrorhamnose reductase: rfbD (KI609_03295).

## UDP-MurNAc biosynthesis, anhMurNAc => UDP-MurNAc (module M00996, complete in this genome)
Step 1: 1,6-Anhydro-N-acetyl-beta-muramate => N-Acetylmuramic acid 6-phosphate. ATP + 1,6-Anhydro-N-acetyl-beta-muramate + H2O <=> ADP + N-Acetylmuramic acid 6-phosphate (R12755, EC 2.7.1.170). Catalysed by anhydro-N-acetylmuramic acid kinase: KI609_19500.
Step 2: N-Acetylmuramic acid 6-phosphate => N-Acetylmuramate. N-Acetylmuramic acid 6-phosphate + H2O <=> N-Acetylmuramate + Orthophosphate (R11785, EC 3.1.3.105). Catalysed by N-acetyl-D-muramate 6-phosphate phosphatase: KI609_10675.
Step 3: N-Acetylmuramate => N-Acetylmuramic acid alpha-1-phosphate. N-Acetylmuramate + ATP <=> N-Acetylmuramic acid alpha-1-phosphate + ADP (R11024, EC 2.7.1.221). Catalysed by N-acetylmuramate 1-kinase: KI609_22560.
Step 4: N-Acetylmuramic acid alpha-1-phosphate => UDP-N-acetylmuramate. N-Acetylmuramic acid alpha-1-phosphate + UTP <=> UDP-N-acetylmuramate + Diphosphate (R11025, EC 2.7.7.99). Catalysed by N-acetyl-alpha-D-muramate 1-phosphate uridylyltransferase: KI609_21375.

## GDP-Man biosynthesis, Fru-6P => GDP-Man (module M01000, complete in this genome)
Step 1: D-Fructose 6-phosphate <=> D-Mannose 6-phosphate. D-Mannose 6-phosphate <=> D-Fructose 6-phosphate (R00772, EC 5.3.1.8). Catalysed by mannose-1-phosphate guanylyltransferase / mannose-6-phosphate isomerase: KI609_18970.
Step 2: D-Mannose 6-phosphate <=> D-Mannose 1-phosphate (R01818, EC 5.4.2.8). Catalysed by phosphomannomutase: KI609_12375.
Step 3: D-Mannose 1-phosphate => GDP-mannose. GTP + D-Mannose 1-phosphate <=> Diphosphate + GDP-mannose (R00885, EC 2.7.7.13). Catalysed by mannose-1-phosphate guanylyltransferase / mannose-6-phosphate isomerase: KI609_18970.

## UDP-Glc biosynthesis, Glc => UDP-Glc (module M00549, partly present)
Step 1: alpha-D-Glucose => alpha-D-Glucose 6-phosphate. ATP + alpha-D-Glucose <=> ADP + alpha-D-Glucose 6-phosphate (R01786, EC 2.7.1.2). Catalysed by glucokinase: glk (KI609_04150).
Step 2: alpha-D-Glucose 6-phosphate => D-Glucose 1-phosphate. Reaction R00959. No gene is listed for this step.
Step 3: D-Glucose 1-phosphate => UDP-glucose. UTP + D-Glucose 1-phosphate <=> Diphosphate + UDP-glucose (R00289, EC 2.7.7.9). Catalysed by UTP--glucose-1-phosphate uridylyltransferase: galU (KI609_17080).

## GDP-DDmanHep biosynthesis, sedoheptulose-7P => GDP-DDmanHep (module M01028, partly present)
Step 1: Sedoheptulose 7-phosphate <=> D-glycero-alpha-D-manno-Heptose 7-phosphate (R09769, EC 5.3.1.28). Catalysed by D-sedoheptulose 7-phosphate isomerase: KI609_02150.
Step 2: D-glycero-alpha-D-manno-Heptose 7-phosphate => D-glycero-alpha-D-manno-Heptose 1,7-bisphosphate. Reaction R09770. No gene is listed for this step.
Step 3: D-glycero-alpha-D-manno-Heptose 1,7-bisphosphate => D-glycero-alpha-D-manno-Heptose 1-phosphate. D-glycero-alpha-D-manno-Heptose 1,7-bisphosphate + H2O <=> D-glycero-alpha-D-manno-Heptose 1-phosphate + Orthophosphate (R09771, EC 3.1.3.83). Catalysed by D-glycero-D-manno-heptose 1,7-bisphosphate phosphatase: gmhB (KI609_03245).
Step 4: D-glycero-alpha-D-manno-Heptose 1-phosphate => GDP-D-glycero-alpha-D-manno-heptose. Reaction R09772. No gene is listed for this step.

## Further reactions
  UDP-N-acetyl-alpha-D-glucosamine => UDP-2-acetamido-2,6-dideoxy-beta-L-arabino-hexos-4-ulose. UDP-N-acetyl-alpha-D-glucosamine <=> UDP-2-acetamido-2,6-dideoxy-beta-L-arabino-hexos-4-ulose + H2O (R09697, EC 4.2.1.115). Catalysed by UDP-N-acetylglucosamine 4,6-dehydratase: pseB (KI609_07310).
  Pseudaminic acid => CMP-pseudaminic acid. Pseudaminic acid + CTP <=> CMP-pseudaminic acid + Diphosphate (R09843, EC 2.7.7.81). Catalysed by pseudaminic acid cytidylyltransferase: pseF (KI609_07300).
  Sedoheptulose 7-phosphate <=> D-glycero-beta-D-manno-Heptose 7-phosphate (R05645, EC 5.3.1.28). Catalysed by D-sedoheptulose 7-phosphate isomerase: KI609_02150.
  D-glycero-beta-D-manno-Heptose 1,7-bisphosphate => D-glycero-beta-D-manno-Heptose 1-phosphate. D-glycero-beta-D-manno-Heptose 1,7-bisphosphate + H2O <=> D-glycero-beta-D-manno-Heptose 1-phosphate + Orthophosphate (R05647, EC 3.1.3.82). Catalysed by D-glycero-D-manno-heptose 1,7-bisphosphate phosphatase: gmhB.
  CDP-4-dehydro-6-deoxy-D-glucose => CDP-4-dehydro-3,6-dideoxy-D-glucose. CDP-4-dehydro-3,6-dideoxy-D-glucose + NAD+ + H2O <=> CDP-4-dehydro-6-deoxy-D-glucose + NADH + H+ (R03391, EC 1.17.1.1). Catalysed by CDP-4-dehydro-6-deoxyglucose reductase, E3: KI609_17275.
  CDP-4-dehydro-6-deoxy-D-glucose => CDP-4-dehydro-3,6-dideoxy-D-glucose. CDP-4-dehydro-3,6-dideoxy-D-glucose + NADP+ + H2O <=> CDP-4-dehydro-6-deoxy-D-glucose + NADPH + H+ (R03392, EC 1.17.1.1). Catalysed by CDP-4-dehydro-6-deoxyglucose reductase, E3: KI609_17275.
  UDP-glucose <=> UDP-alpha-D-galactose (R00291, EC 5.1.3.2). Catalysed by UDP-glucose 4-epimerase: KI609_16725, galE (KI609_18460).
  alpha-D-Glucose 6-phosphate <=> D-Fructose 6-phosphate (R13199, EC 5.3.1.9). Catalysed by glucose-6-phosphate isomerase: pgi (KI609_04165).
  N-Acetyl-D-glucosamine => N-Acetyl-alpha-D-glucosamine 1-phosphate. N-Acetyl-D-glucosamine + ATP <=> N-Acetyl-alpha-D-glucosamine 1-phosphate + ADP (R08968, EC 2.7.1.162, 2.7.1.-). Catalysed by N-acetylmuramate 1-kinase: KI609_22560.
  D-Fructose => D-Fructose 6-phosphate. ATP + D-Fructose <=> ADP + D-Fructose 6-phosphate (R00760, EC 2.7.1.4). Catalysed by fructokinase: KI609_08635, KI609_19620.

## Modules complete in this genome
  CMP-KDO biosynthesis, ribulose-5P => CMP-KDO (M00063)
  dTDP-L-Rha biosynthesis, Glc-1P => dTDP-L-Rha (M00793)
  UDP-GlcNAc biosynthesis, prokaryotes, Fru-6P => UDP-GlcNAc (M00909)
  UDP-MurNAc biosynthesis, Fru-6P => UDP-MurNAc (M00995)
  UDP-MurNAc biosynthesis, anhMurNAc => UDP-MurNAc (M00996)
  GDP-Man biosynthesis, Fru-6P => GDP-Man (M01000)
